A KEGG organism pathway
Organism: Achromobacter sp. 77 (Prokaryotes > Bacteria > Betaproteobacteria > Achromobacter)
Projected from a reference pathway through KEGG orthologs, so not all of it need apply to this organism.
Only part of this genome's gene assignments is listed here.

[Genes]
ffs (H4P35_20045): signal recognition particle 4.5S RNA [K01983]
secA (H4P35_03540): preprotein translocase subunit SecA [K03070; EC 7.4.2.8]
secB (H4P35_25175): preprotein translocase subunit SecB [K03071]
secD (H4P35_20565): preprotein translocase subunit SecD [K03072]
secE (H4P35_26815): preprotein translocase subunit SecE [K03073]
secF (H4P35_20570): preprotein translocase subunit SecF [K03074]
secG (H4P35_05190): preprotein translocase subunit SecG [K03075]
secY (H4P35_26565): preprotein translocase subunit SecY [K03076]
lepB (H4P35_06035): signal peptidase I [K03100; EC 3.4.21.89]
H4P35_15845: lipoprotein signal peptidase [K03101; EC 3.4.23.36]
ffh (H4P35_23855): signal recognition particle protein [K03106; EC 3.6.5.4]
ftsY (H4P35_22730): fused signal recognition particle receptor [K03110]
tatA (H4P35_00815): sec-independent protein translocase protein TatA [K03116]
tatB (H4P35_00810): sec-independent protein translocase protein TatB [K03117]
tatC (H4P35_00805): sec-independent protein translocase protein TatC [K03118]
yajC (H4P35_20560): preprotein translocase subunit YajC [K03210]
yidC (H4P35_27060): YidC/Oxa1 family membrane protein insertase [K03217]

This pathway is Protein export - Achromobacter sp. 77.
KEGG pathway acho03060
Class: Genetic Information Processing > Folding, sorting and degradation
